Reactions with no subsystem in Saccharomyces cerevisiae S288C (part 8 of 10)
Subsystem of The Consensus Genome-Scale Metabolic Model of Yeast (SysBioChalmers/workshops), a genome-scale metabolic model of Saccharomyces cerevisiae S288C. It holds 1869 reactions and 389 genes.

reaction | equation | compartment | EC | gene rule | PMID
r_3909: phosphatidate (1-18:0, 2-18:1) transport, cell envelope-ER membrane | phosphatidate (1-18:0, 2-18:1) [cell envelope] <=> phosphatidate (1-18:0, 2-18:1) [endoplasmic reticulum membrane] | several | - | - | -
r_4085: phosphatidate (1-18:0, 2-18:1) [endoplasmic reticulum membrane] SLIME rxn | phosphatidate (1-18:0, 2-18:1) [endoplasmic reticulum membrane] => 0.702993 phosphatidate backbone [endoplasmic reticulum membrane] + 0.284483 C18:0 chain [cytoplasm] + 0.282467 C18:1 chain [cytoplasm] | several | - | - | -
r_3758: phosphatidate (1-18:1, 2-18:1) transport, lipid particle-ER membrane | phosphatidate (1-18:1, 2-18:1) [lipid particle] <=> phosphatidate (1-18:1, 2-18:1) [endoplasmic reticulum membrane] | several | - | - | -
r_3804: phosphatidate (1-18:1, 2-18:1) transport, ER membrane-Golgi membrane | phosphatidate (1-18:1, 2-18:1) [endoplasmic reticulum membrane] <=> phosphatidate (1-18:1, 2-18:1) [Golgi membrane] | several | - | - | -
r_2367: PA phosphatase (1-18:1, 2-18:1), Golgi membrane | H2O + phosphatidate (1-18:1, 2-18:1) => phosphate + diglyceride (1-18:1, 2-18:1) | Golgi membrane | 3.1.3.-, 3.1.3.4 | LPP1 | -
r_3339: PA kinase (1-18:1, 2-18:1), Golgi membrane | phosphatidate (1-18:1, 2-18:1) + ATP <=> ADP + 1,2-diacylglycerol 3-diphosphate (1-18:1, 2-18:1) | Golgi membrane | - | - | -
r_3239: DGPP phosphatase (1-18:1, 2-18:1), Golgi membrane | H2O + 1,2-diacylglycerol 3-diphosphate (1-18:1, 2-18:1) => phosphate + phosphatidate (1-18:1, 2-18:1) + H+ | Golgi membrane | 3.1.3.-, 3.1.3.4 | LPP1 | -
r_3836: phosphatidate (1-18:1, 2-18:1) transport, ER membrane-vacuolar membrane | phosphatidate (1-18:1, 2-18:1) [endoplasmic reticulum membrane] <=> phosphatidate (1-18:1, 2-18:1) [vacuolar membrane] | several | - | - | -
r_3347: PA kinase (1-18:1, 2-18:1), vacuolar membrane | phosphatidate (1-18:1, 2-18:1) + ATP <=> ADP + 1,2-diacylglycerol 3-diphosphate (1-18:1, 2-18:1) | vacuolar membrane | - | - | -
r_3910: phosphatidate (1-18:1, 2-18:1) transport, cell envelope-ER membrane | phosphatidate (1-18:1, 2-18:1) [cell envelope] <=> phosphatidate (1-18:1, 2-18:1) [endoplasmic reticulum membrane] | several | - | - | -
r_4087: phosphatidate (1-18:1, 2-18:1) [endoplasmic reticulum membrane] SLIME rxn | phosphatidate (1-18:1, 2-18:1) [endoplasmic reticulum membrane] => 0.700978 phosphatidate backbone [endoplasmic reticulum membrane] + 0.564934 C18:1 chain [cytoplasm] | several | - | - | -
r_3765: phosphatidyl-L-serine (1-16:0, 2-16:1) transport, ER membrane-mitochondrial membrane | phosphatidyl-L-serine (1-16:0, 2-16:1) [endoplasmic reticulum membrane] <=> phosphatidyl-L-serine (1-16:0, 2-16:1) [mitochondrial membrane] | several | - | - | -
r_3766: phosphatidyl-L-serine (1-16:1, 2-16:1) transport, ER membrane-mitochondrial membrane | phosphatidyl-L-serine (1-16:1, 2-16:1) [endoplasmic reticulum membrane] <=> phosphatidyl-L-serine (1-16:1, 2-16:1) [mitochondrial membrane] | several | - | - | -
r_3767: phosphatidyl-L-serine (1-18:0, 2-16:1) transport, ER membrane-mitochondrial membrane | phosphatidyl-L-serine (1-18:0, 2-16:1) [endoplasmic reticulum membrane] <=> phosphatidyl-L-serine (1-18:0, 2-16:1) [mitochondrial membrane] | several | - | - | -
r_3768: phosphatidyl-L-serine (1-18:1, 2-16:1) transport, ER membrane-mitochondrial membrane | phosphatidyl-L-serine (1-18:1, 2-16:1) [endoplasmic reticulum membrane] <=> phosphatidyl-L-serine (1-18:1, 2-16:1) [mitochondrial membrane] | several | - | - | -
r_3769: phosphatidyl-L-serine (1-16:0, 2-18:1) transport, ER membrane-mitochondrial membrane | phosphatidyl-L-serine (1-16:0, 2-18:1) [endoplasmic reticulum membrane] <=> phosphatidyl-L-serine (1-16:0, 2-18:1) [mitochondrial membrane] | several | - | - | -
r_3770: phosphatidyl-L-serine (1-16:1, 2-18:1) transport, ER membrane-mitochondrial membrane | phosphatidyl-L-serine (1-16:1, 2-18:1) [endoplasmic reticulum membrane] <=> phosphatidyl-L-serine (1-16:1, 2-18:1) [mitochondrial membrane] | several | - | - | -
r_3771: phosphatidyl-L-serine (1-18:0, 2-18:1) transport, ER membrane-mitochondrial membrane | phosphatidyl-L-serine (1-18:0, 2-18:1) [endoplasmic reticulum membrane] <=> phosphatidyl-L-serine (1-18:0, 2-18:1) [mitochondrial membrane] | several | - | - | -
r_3772: phosphatidyl-L-serine (1-18:1, 2-18:1) transport, ER membrane-mitochondrial membrane | phosphatidyl-L-serine (1-18:1, 2-18:1) [endoplasmic reticulum membrane] <=> phosphatidyl-L-serine (1-18:1, 2-18:1) [mitochondrial membrane] | several | - | - | -
r_3773: phosphatidylethanolamine (1-16:0, 2-16:1) transport, mitochondrial membrane-ER membrane | phosphatidylethanolamine (1-16:0, 2-16:1) [mitochondrial membrane] <=> phosphatidylethanolamine (1-16:0, 2-16:1) [endoplasmic reticulum membrane] | several | - | - | -
r_3997: phosphatidylethanolamine (1-16:0, 2-16:1) [endoplasmic reticulum membrane] SLIME rxn | phosphatidylethanolamine (1-16:0, 2-16:1) [endoplasmic reticulum membrane] => 0.689954 phosphatidylethanolamine backbone [endoplasmic reticulum membrane] + 0.256429 C16:0 chain [cytoplasm] + 0.254413 C16:1 chain [cytoplasm] | several | - | - | -
r_4005: phosphatidylethanolamine transport, ER membrane-cytoplasm | phosphatidylethanolamine backbone [endoplasmic reticulum membrane] <=> phosphatidylethanolamine backbone [cytoplasm] | several | - | - | -
r_3739: phosphatidylethanolamine (1-16:0, 2-16:1) transport, ER membrane-lipid particle | phosphatidylethanolamine (1-16:0, 2-16:1) [endoplasmic reticulum membrane] <=> phosphatidylethanolamine (1-16:0, 2-16:1) [lipid particle] | several | - | - | -
r_3821: phosphatidylethanolamine (1-16:0, 2-16:1) transport, Golgi membrane-ER membrane | phosphatidylethanolamine (1-16:0, 2-16:1) [Golgi membrane] <=> phosphatidylethanolamine (1-16:0, 2-16:1) [endoplasmic reticulum membrane] | several | - | - | -
r_3853: phosphatidylethanolamine (1-16:0, 2-16:1) transport, vacuolar membrane-ER membrane | phosphatidylethanolamine (1-16:0, 2-16:1) [vacuolar membrane] <=> phosphatidylethanolamine (1-16:0, 2-16:1) [endoplasmic reticulum membrane] | several | - | - | -
r_3885: phosphatidylethanolamine (1-16:0, 2-16:1) transport, ER membrane-cell envelope | phosphatidylethanolamine (1-16:0, 2-16:1) [endoplasmic reticulum membrane] <=> phosphatidylethanolamine (1-16:0, 2-16:1) [cell envelope] | several | - | - | -
r_3774: phosphatidylethanolamine (1-16:1, 2-16:1) transport, mitochondrial membrane-ER membrane | phosphatidylethanolamine (1-16:1, 2-16:1) [mitochondrial membrane] <=> phosphatidylethanolamine (1-16:1, 2-16:1) [endoplasmic reticulum membrane] | several | - | - | -
r_3998: phosphatidylethanolamine (1-16:1, 2-16:1) [endoplasmic reticulum membrane] SLIME rxn | phosphatidylethanolamine (1-16:1, 2-16:1) [endoplasmic reticulum membrane] => 0.687939 phosphatidylethanolamine backbone [endoplasmic reticulum membrane] + 0.508826 C16:1 chain [cytoplasm] | several | - | - | -
r_3740: phosphatidylethanolamine (1-16:1, 2-16:1) transport, ER membrane-lipid particle | phosphatidylethanolamine (1-16:1, 2-16:1) [endoplasmic reticulum membrane] <=> phosphatidylethanolamine (1-16:1, 2-16:1) [lipid particle] | several | - | - | -
r_3822: phosphatidylethanolamine (1-16:1, 2-16:1) transport, Golgi membrane-ER membrane | phosphatidylethanolamine (1-16:1, 2-16:1) [Golgi membrane] <=> phosphatidylethanolamine (1-16:1, 2-16:1) [endoplasmic reticulum membrane] | several | - | - | -
r_3854: phosphatidylethanolamine (1-16:1, 2-16:1) transport, vacuolar membrane-ER membrane | phosphatidylethanolamine (1-16:1, 2-16:1) [vacuolar membrane] <=> phosphatidylethanolamine (1-16:1, 2-16:1) [endoplasmic reticulum membrane] | several | - | - | -
r_3886: phosphatidylethanolamine (1-16:1, 2-16:1) transport, ER membrane-cell envelope | phosphatidylethanolamine (1-16:1, 2-16:1) [endoplasmic reticulum membrane] <=> phosphatidylethanolamine (1-16:1, 2-16:1) [cell envelope] | several | - | - | -
r_3775: phosphatidylethanolamine (1-18:0, 2-16:1) transport, mitochondrial membrane-ER membrane | phosphatidylethanolamine (1-18:0, 2-16:1) [mitochondrial membrane] <=> phosphatidylethanolamine (1-18:0, 2-16:1) [endoplasmic reticulum membrane] | several | - | - | -
r_3999: phosphatidylethanolamine (1-18:0, 2-16:1) [endoplasmic reticulum membrane] SLIME rxn | phosphatidylethanolamine (1-18:0, 2-16:1) [endoplasmic reticulum membrane] => 0.718008 phosphatidylethanolamine backbone [endoplasmic reticulum membrane] + 0.254413 C16:1 chain [cytoplasm] + 0.284483 C18:0 chain [cytoplasm] | several | - | - | -
r_3741: phosphatidylethanolamine (1-18:0, 2-16:1) transport, ER membrane-lipid particle | phosphatidylethanolamine (1-18:0, 2-16:1) [endoplasmic reticulum membrane] <=> phosphatidylethanolamine (1-18:0, 2-16:1) [lipid particle] | several | - | - | -
r_3823: phosphatidylethanolamine (1-18:0, 2-16:1) transport, Golgi membrane-ER membrane | phosphatidylethanolamine (1-18:0, 2-16:1) [Golgi membrane] <=> phosphatidylethanolamine (1-18:0, 2-16:1) [endoplasmic reticulum membrane] | several | - | - | -
r_3855: phosphatidylethanolamine (1-18:0, 2-16:1) transport, vacuolar membrane-ER membrane | phosphatidylethanolamine (1-18:0, 2-16:1) [vacuolar membrane] <=> phosphatidylethanolamine (1-18:0, 2-16:1) [endoplasmic reticulum membrane] | several | - | - | -
r_3887: phosphatidylethanolamine (1-18:0, 2-16:1) transport, ER membrane-cell envelope | phosphatidylethanolamine (1-18:0, 2-16:1) [endoplasmic reticulum membrane] <=> phosphatidylethanolamine (1-18:0, 2-16:1) [cell envelope] | several | - | - | -
r_3776: phosphatidylethanolamine (1-18:1, 2-16:1) transport, mitochondrial membrane-ER membrane | phosphatidylethanolamine (1-18:1, 2-16:1) [mitochondrial membrane] <=> phosphatidylethanolamine (1-18:1, 2-16:1) [endoplasmic reticulum membrane] | several | - | - | -
r_4000: phosphatidylethanolamine (1-18:1, 2-16:1) [endoplasmic reticulum membrane] SLIME rxn | phosphatidylethanolamine (1-18:1, 2-16:1) [endoplasmic reticulum membrane] => 0.715992 phosphatidylethanolamine backbone [endoplasmic reticulum membrane] + 0.254413 C16:1 chain [cytoplasm] + 0.282467 C18:1 chain [cytoplasm] | several | - | - | -
r_3742: phosphatidylethanolamine (1-18:1, 2-16:1) transport, ER membrane-lipid particle | phosphatidylethanolamine (1-18:1, 2-16:1) [endoplasmic reticulum membrane] <=> phosphatidylethanolamine (1-18:1, 2-16:1) [lipid particle] | several | - | - | -
r_3824: phosphatidylethanolamine (1-18:1, 2-16:1) transport, Golgi membrane-ER membrane | phosphatidylethanolamine (1-18:1, 2-16:1) [Golgi membrane] <=> phosphatidylethanolamine (1-18:1, 2-16:1) [endoplasmic reticulum membrane] | several | - | - | -
r_3856: phosphatidylethanolamine (1-18:1, 2-16:1) transport, vacuolar membrane-ER membrane | phosphatidylethanolamine (1-18:1, 2-16:1) [vacuolar membrane] <=> phosphatidylethanolamine (1-18:1, 2-16:1) [endoplasmic reticulum membrane] | several | - | - | -
r_3888: phosphatidylethanolamine (1-18:1, 2-16:1) transport, ER membrane-cell envelope | phosphatidylethanolamine (1-18:1, 2-16:1) [endoplasmic reticulum membrane] <=> phosphatidylethanolamine (1-18:1, 2-16:1) [cell envelope] | several | - | - | -
r_3777: phosphatidylethanolamine (1-16:0, 2-18:1) transport, mitochondrial membrane-ER membrane | phosphatidylethanolamine (1-16:0, 2-18:1) [mitochondrial membrane] <=> phosphatidylethanolamine (1-16:0, 2-18:1) [endoplasmic reticulum membrane] | several | - | - | -
r_4001: phosphatidylethanolamine (1-16:0, 2-18:1) [endoplasmic reticulum membrane] SLIME rxn | phosphatidylethanolamine (1-16:0, 2-18:1) [endoplasmic reticulum membrane] => 0.718008 phosphatidylethanolamine backbone [endoplasmic reticulum membrane] + 0.256429 C16:0 chain [cytoplasm] + 0.282467 C18:1 chain [cytoplasm] | several | - | - | -
r_3743: phosphatidylethanolamine (1-16:0, 2-18:1) transport, ER membrane-lipid particle | phosphatidylethanolamine (1-16:0, 2-18:1) [endoplasmic reticulum membrane] <=> phosphatidylethanolamine (1-16:0, 2-18:1) [lipid particle] | several | - | - | -
r_3825: phosphatidylethanolamine (1-16:0, 2-18:1) transport, Golgi membrane-ER membrane | phosphatidylethanolamine (1-16:0, 2-18:1) [Golgi membrane] <=> phosphatidylethanolamine (1-16:0, 2-18:1) [endoplasmic reticulum membrane] | several | - | - | -
r_3857: phosphatidylethanolamine (1-16:0, 2-18:1) transport, vacuolar membrane-ER membrane | phosphatidylethanolamine (1-16:0, 2-18:1) [vacuolar membrane] <=> phosphatidylethanolamine (1-16:0, 2-18:1) [endoplasmic reticulum membrane] | several | - | - | -
r_3889: phosphatidylethanolamine (1-16:0, 2-18:1) transport, ER membrane-cell envelope | phosphatidylethanolamine (1-16:0, 2-18:1) [endoplasmic reticulum membrane] <=> phosphatidylethanolamine (1-16:0, 2-18:1) [cell envelope] | several | - | - | -
r_3778: phosphatidylethanolamine (1-16:1, 2-18:1) transport, mitochondrial membrane-ER membrane | phosphatidylethanolamine (1-16:1, 2-18:1) [mitochondrial membrane] <=> phosphatidylethanolamine (1-16:1, 2-18:1) [endoplasmic reticulum membrane] | several | - | - | -
r_4002: phosphatidylethanolamine (1-16:1, 2-18:1) [endoplasmic reticulum membrane] SLIME rxn | phosphatidylethanolamine (1-16:1, 2-18:1) [endoplasmic reticulum membrane] => 0.715992 phosphatidylethanolamine backbone [endoplasmic reticulum membrane] + 0.254413 C16:1 chain [cytoplasm] + 0.282467 C18:1 chain [cytoplasm] | several | - | - | -
r_3744: phosphatidylethanolamine (1-16:1, 2-18:1) transport, ER membrane-lipid particle | phosphatidylethanolamine (1-16:1, 2-18:1) [endoplasmic reticulum membrane] <=> phosphatidylethanolamine (1-16:1, 2-18:1) [lipid particle] | several | - | - | -
r_3826: phosphatidylethanolamine (1-16:1, 2-18:1) transport, Golgi membrane-ER membrane | phosphatidylethanolamine (1-16:1, 2-18:1) [Golgi membrane] <=> phosphatidylethanolamine (1-16:1, 2-18:1) [endoplasmic reticulum membrane] | several | - | - | -
r_3858: phosphatidylethanolamine (1-16:1, 2-18:1) transport, vacuolar membrane-ER membrane | phosphatidylethanolamine (1-16:1, 2-18:1) [vacuolar membrane] <=> phosphatidylethanolamine (1-16:1, 2-18:1) [endoplasmic reticulum membrane] | several | - | - | -
r_3890: phosphatidylethanolamine (1-16:1, 2-18:1) transport, ER membrane-cell envelope | phosphatidylethanolamine (1-16:1, 2-18:1) [endoplasmic reticulum membrane] <=> phosphatidylethanolamine (1-16:1, 2-18:1) [cell envelope] | several | - | - | -
r_3779: phosphatidylethanolamine (1-18:0, 2-18:1) transport, mitochondrial membrane-ER membrane | phosphatidylethanolamine (1-18:0, 2-18:1) [mitochondrial membrane] <=> phosphatidylethanolamine (1-18:0, 2-18:1) [endoplasmic reticulum membrane] | several | - | - | -
r_4003: phosphatidylethanolamine (1-18:0, 2-18:1) [endoplasmic reticulum membrane] SLIME rxn | phosphatidylethanolamine (1-18:0, 2-18:1) [endoplasmic reticulum membrane] => 0.746062 phosphatidylethanolamine backbone [endoplasmic reticulum membrane] + 0.284483 C18:0 chain [cytoplasm] + 0.282467 C18:1 chain [cytoplasm] | several | - | - | -
r_3745: phosphatidylethanolamine (1-18:0, 2-18:1) transport, ER membrane-lipid particle | phosphatidylethanolamine (1-18:0, 2-18:1) [endoplasmic reticulum membrane] <=> phosphatidylethanolamine (1-18:0, 2-18:1) [lipid particle] | several | - | - | -
r_3827: phosphatidylethanolamine (1-18:0, 2-18:1) transport, Golgi membrane-ER membrane | phosphatidylethanolamine (1-18:0, 2-18:1) [Golgi membrane] <=> phosphatidylethanolamine (1-18:0, 2-18:1) [endoplasmic reticulum membrane] | several | - | - | -
r_3859: phosphatidylethanolamine (1-18:0, 2-18:1) transport, vacuolar membrane-ER membrane | phosphatidylethanolamine (1-18:0, 2-18:1) [vacuolar membrane] <=> phosphatidylethanolamine (1-18:0, 2-18:1) [endoplasmic reticulum membrane] | several | - | - | -
r_3891: phosphatidylethanolamine (1-18:0, 2-18:1) transport, ER membrane-cell envelope | phosphatidylethanolamine (1-18:0, 2-18:1) [endoplasmic reticulum membrane] <=> phosphatidylethanolamine (1-18:0, 2-18:1) [cell envelope] | several | - | - | -
r_3780: phosphatidylethanolamine (1-18:1, 2-18:1) transport, mitochondrial membrane-ER membrane | phosphatidylethanolamine (1-18:1, 2-18:1) [mitochondrial membrane] <=> phosphatidylethanolamine (1-18:1, 2-18:1) [endoplasmic reticulum membrane] | several | - | - | -
r_4004: phosphatidylethanolamine (1-18:1, 2-18:1) [endoplasmic reticulum membrane] SLIME rxn | phosphatidylethanolamine (1-18:1, 2-18:1) [endoplasmic reticulum membrane] => 0.744046 phosphatidylethanolamine backbone [endoplasmic reticulum membrane] + 0.564934 C18:1 chain [cytoplasm] | several | - | - | -
r_3746: phosphatidylethanolamine (1-18:1, 2-18:1) transport, ER membrane-lipid particle | phosphatidylethanolamine (1-18:1, 2-18:1) [endoplasmic reticulum membrane] <=> phosphatidylethanolamine (1-18:1, 2-18:1) [lipid particle] | several | - | - | -
r_3828: phosphatidylethanolamine (1-18:1, 2-18:1) transport, Golgi membrane-ER membrane | phosphatidylethanolamine (1-18:1, 2-18:1) [Golgi membrane] <=> phosphatidylethanolamine (1-18:1, 2-18:1) [endoplasmic reticulum membrane] | several | - | - | -
r_3860: phosphatidylethanolamine (1-18:1, 2-18:1) transport, vacuolar membrane-ER membrane | phosphatidylethanolamine (1-18:1, 2-18:1) [vacuolar membrane] <=> phosphatidylethanolamine (1-18:1, 2-18:1) [endoplasmic reticulum membrane] | several | - | - | -
r_3892: phosphatidylethanolamine (1-18:1, 2-18:1) transport, ER membrane-cell envelope | phosphatidylethanolamine (1-18:1, 2-18:1) [endoplasmic reticulum membrane] <=> phosphatidylethanolamine (1-18:1, 2-18:1) [cell envelope] | several | - | - | -
r_3813: phosphatidyl-L-serine (1-16:0, 2-16:1) transport, ER membrane-Golgi membrane | phosphatidyl-L-serine (1-16:0, 2-16:1) [endoplasmic reticulum membrane] <=> phosphatidyl-L-serine (1-16:0, 2-16:1) [Golgi membrane] | several | - | - | -
r_3814: phosphatidyl-L-serine (1-16:1, 2-16:1) transport, ER membrane-Golgi membrane | phosphatidyl-L-serine (1-16:1, 2-16:1) [endoplasmic reticulum membrane] <=> phosphatidyl-L-serine (1-16:1, 2-16:1) [Golgi membrane] | several | - | - | -
r_3815: phosphatidyl-L-serine (1-18:0, 2-16:1) transport, ER membrane-Golgi membrane | phosphatidyl-L-serine (1-18:0, 2-16:1) [endoplasmic reticulum membrane] <=> phosphatidyl-L-serine (1-18:0, 2-16:1) [Golgi membrane] | several | - | - | -
r_3816: phosphatidyl-L-serine (1-18:1, 2-16:1) transport, ER membrane-Golgi membrane | phosphatidyl-L-serine (1-18:1, 2-16:1) [endoplasmic reticulum membrane] <=> phosphatidyl-L-serine (1-18:1, 2-16:1) [Golgi membrane] | several | - | - | -
r_3817: phosphatidyl-L-serine (1-16:0, 2-18:1) transport, ER membrane-Golgi membrane | phosphatidyl-L-serine (1-16:0, 2-18:1) [endoplasmic reticulum membrane] <=> phosphatidyl-L-serine (1-16:0, 2-18:1) [Golgi membrane] | several | - | - | -
r_3818: phosphatidyl-L-serine (1-16:1, 2-18:1) transport, ER membrane-Golgi membrane | phosphatidyl-L-serine (1-16:1, 2-18:1) [endoplasmic reticulum membrane] <=> phosphatidyl-L-serine (1-16:1, 2-18:1) [Golgi membrane] | several | - | - | -
r_3819: phosphatidyl-L-serine (1-18:0, 2-18:1) transport, ER membrane-Golgi membrane | phosphatidyl-L-serine (1-18:0, 2-18:1) [endoplasmic reticulum membrane] <=> phosphatidyl-L-serine (1-18:0, 2-18:1) [Golgi membrane] | several | - | - | -
r_3820: phosphatidyl-L-serine (1-18:1, 2-18:1) transport, ER membrane-Golgi membrane | phosphatidyl-L-serine (1-18:1, 2-18:1) [endoplasmic reticulum membrane] <=> phosphatidyl-L-serine (1-18:1, 2-18:1) [Golgi membrane] | several | - | - | -
r_3845: phosphatidyl-L-serine (1-16:0, 2-16:1) transport, ER membrane-vacuolar membrane | phosphatidyl-L-serine (1-16:0, 2-16:1) [endoplasmic reticulum membrane] <=> phosphatidyl-L-serine (1-16:0, 2-16:1) [vacuolar membrane] | several | - | - | -
r_3846: phosphatidyl-L-serine (1-16:1, 2-16:1) transport, ER membrane-vacuolar membrane | phosphatidyl-L-serine (1-16:1, 2-16:1) [endoplasmic reticulum membrane] <=> phosphatidyl-L-serine (1-16:1, 2-16:1) [vacuolar membrane] | several | - | - | -
r_3847: phosphatidyl-L-serine (1-18:0, 2-16:1) transport, ER membrane-vacuolar membrane | phosphatidyl-L-serine (1-18:0, 2-16:1) [endoplasmic reticulum membrane] <=> phosphatidyl-L-serine (1-18:0, 2-16:1) [vacuolar membrane] | several | - | - | -
r_3848: phosphatidyl-L-serine (1-18:1, 2-16:1) transport, ER membrane-vacuolar membrane | phosphatidyl-L-serine (1-18:1, 2-16:1) [endoplasmic reticulum membrane] <=> phosphatidyl-L-serine (1-18:1, 2-16:1) [vacuolar membrane] | several | - | - | -
r_3849: phosphatidyl-L-serine (1-16:0, 2-18:1) transport, ER membrane-vacuolar membrane | phosphatidyl-L-serine (1-16:0, 2-18:1) [endoplasmic reticulum membrane] <=> phosphatidyl-L-serine (1-16:0, 2-18:1) [vacuolar membrane] | several | - | - | -
r_3850: phosphatidyl-L-serine (1-16:1, 2-18:1) transport, ER membrane-vacuolar membrane | phosphatidyl-L-serine (1-16:1, 2-18:1) [endoplasmic reticulum membrane] <=> phosphatidyl-L-serine (1-16:1, 2-18:1) [vacuolar membrane] | several | - | - | -
r_3851: phosphatidyl-L-serine (1-18:0, 2-18:1) transport, ER membrane-vacuolar membrane | phosphatidyl-L-serine (1-18:0, 2-18:1) [endoplasmic reticulum membrane] <=> phosphatidyl-L-serine (1-18:0, 2-18:1) [vacuolar membrane] | several | - | - | -
r_3852: phosphatidyl-L-serine (1-18:1, 2-18:1) transport, ER membrane-vacuolar membrane | phosphatidyl-L-serine (1-18:1, 2-18:1) [endoplasmic reticulum membrane] <=> phosphatidyl-L-serine (1-18:1, 2-18:1) [vacuolar membrane] | several | - | - | -
r_3877: phosphatidylcholine (1-16:0, 2-16:1) transport, ER membrane-cell envelope | phosphatidylcholine (1-16:0, 2-16:1) [endoplasmic reticulum membrane] <=> phosphatidylcholine (1-16:0, 2-16:1) [cell envelope] | several | - | - | -
r_3878: phosphatidylcholine (1-16:1, 2-16:1) transport, ER membrane-cell envelope | phosphatidylcholine (1-16:1, 2-16:1) [endoplasmic reticulum membrane] <=> phosphatidylcholine (1-16:1, 2-16:1) [cell envelope] | several | - | - | -
r_3879: phosphatidylcholine (1-18:0, 2-16:1) transport, ER membrane-cell envelope | phosphatidylcholine (1-18:0, 2-16:1) [endoplasmic reticulum membrane] <=> phosphatidylcholine (1-18:0, 2-16:1) [cell envelope] | several | - | - | -
r_3880: phosphatidylcholine (1-18:1, 2-16:1) transport, ER membrane-cell envelope | phosphatidylcholine (1-18:1, 2-16:1) [endoplasmic reticulum membrane] <=> phosphatidylcholine (1-18:1, 2-16:1) [cell envelope] | several | - | - | -
r_3881: phosphatidylcholine (1-16:0, 2-18:1) transport, ER membrane-cell envelope | phosphatidylcholine (1-16:0, 2-18:1) [endoplasmic reticulum membrane] <=> phosphatidylcholine (1-16:0, 2-18:1) [cell envelope] | several | - | - | -
r_3882: phosphatidylcholine (1-16:1, 2-18:1) transport, ER membrane-cell envelope | phosphatidylcholine (1-16:1, 2-18:1) [endoplasmic reticulum membrane] <=> phosphatidylcholine (1-16:1, 2-18:1) [cell envelope] | several | - | - | -
r_3883: phosphatidylcholine (1-18:0, 2-18:1) transport, ER membrane-cell envelope | phosphatidylcholine (1-18:0, 2-18:1) [endoplasmic reticulum membrane] <=> phosphatidylcholine (1-18:0, 2-18:1) [cell envelope] | several | - | - | -
r_3884: phosphatidylcholine (1-18:1, 2-18:1) transport, ER membrane-cell envelope | phosphatidylcholine (1-18:1, 2-18:1) [endoplasmic reticulum membrane] <=> phosphatidylcholine (1-18:1, 2-18:1) [cell envelope] | several | - | - | -
r_3893: phosphatidyl-L-serine (1-16:0, 2-16:1) transport, ER membrane-cell envelope | phosphatidyl-L-serine (1-16:0, 2-16:1) [endoplasmic reticulum membrane] <=> phosphatidyl-L-serine (1-16:0, 2-16:1) [cell envelope] | several | - | - | -
r_3894: phosphatidyl-L-serine (1-16:1, 2-16:1) transport, ER membrane-cell envelope | phosphatidyl-L-serine (1-16:1, 2-16:1) [endoplasmic reticulum membrane] <=> phosphatidyl-L-serine (1-16:1, 2-16:1) [cell envelope] | several | - | - | -
r_3895: phosphatidyl-L-serine (1-18:0, 2-16:1) transport, ER membrane-cell envelope | phosphatidyl-L-serine (1-18:0, 2-16:1) [endoplasmic reticulum membrane] <=> phosphatidyl-L-serine (1-18:0, 2-16:1) [cell envelope] | several | - | - | -
r_3896: phosphatidyl-L-serine (1-18:1, 2-16:1) transport, ER membrane-cell envelope | phosphatidyl-L-serine (1-18:1, 2-16:1) [endoplasmic reticulum membrane] <=> phosphatidyl-L-serine (1-18:1, 2-16:1) [cell envelope] | several | - | - | -
r_3897: phosphatidyl-L-serine (1-16:0, 2-18:1) transport, ER membrane-cell envelope | phosphatidyl-L-serine (1-16:0, 2-18:1) [endoplasmic reticulum membrane] <=> phosphatidyl-L-serine (1-16:0, 2-18:1) [cell envelope] | several | - | - | -
r_3898: phosphatidyl-L-serine (1-16:1, 2-18:1) transport, ER membrane-cell envelope | phosphatidyl-L-serine (1-16:1, 2-18:1) [endoplasmic reticulum membrane] <=> phosphatidyl-L-serine (1-16:1, 2-18:1) [cell envelope] | several | - | - | -
r_3899: phosphatidyl-L-serine (1-18:0, 2-18:1) transport, ER membrane-cell envelope | phosphatidyl-L-serine (1-18:0, 2-18:1) [endoplasmic reticulum membrane] <=> phosphatidyl-L-serine (1-18:0, 2-18:1) [cell envelope] | several | - | - | -
r_3900: phosphatidyl-L-serine (1-18:1, 2-18:1) transport, ER membrane-cell envelope | phosphatidyl-L-serine (1-18:1, 2-18:1) [endoplasmic reticulum membrane] <=> phosphatidyl-L-serine (1-18:1, 2-18:1) [cell envelope] | several | - | - | -
r_3901: lignoceric acid transport, cell envelope-ER membrane | lignoceric acid [cell envelope] <=> lignoceric acid [endoplasmic reticulum membrane] | several | - | - | -
r_3683: lignoceric acid transport, ER membrane-lipid particle | lignoceric acid [endoplasmic reticulum membrane] <=> lignoceric acid [lipid particle] | several | - | - | -
r_2217: fatty-acid--CoA ligase (lignoceric acid), lipid particle | CoA + ATP + lignoceric acid <=> diphosphate + AMP + tetracosanoyl-CoA | lipid particle | - | FAT1 | -
r_3937: lignoceric acid transport, ER membrane-ER | lignoceric acid [endoplasmic reticulum membrane] <=> lignoceric acid [endoplasmic reticulum] | several | - | - | -
r_3902: cerotic acid transport, cell envelope-ER membrane | cerotic acid [cell envelope] <=> cerotic acid [endoplasmic reticulum membrane] | several | - | - | -
r_3684: cerotic acid transport, ER membrane-lipid particle | cerotic acid [endoplasmic reticulum membrane] <=> cerotic acid [lipid particle] | several | - | - | -
r_2218: fatty-acid--CoA ligase (cerotic acid), lipid particle | CoA + ATP + cerotic acid <=> diphosphate + AMP + hexacosanoyl-CoA | lipid particle | - | FAT1 | -
r_3938: cerotic acid transport, ER membrane-ER | cerotic acid [endoplasmic reticulum membrane] <=> cerotic acid [endoplasmic reticulum] | several | - | - | -
r_3903: phosphatidate (1-16:0, 2-16:1) transport, cell envelope-ER membrane | phosphatidate (1-16:0, 2-16:1) [cell envelope] <=> phosphatidate (1-16:0, 2-16:1) [endoplasmic reticulum membrane] | several | - | - | -
r_3759: phosphatidate (1-16:0, 2-16:1) transport, ER membrane-mitochondrial membrane | phosphatidate (1-16:0, 2-16:1) [endoplasmic reticulum membrane] <=> phosphatidate (1-16:0, 2-16:1) [mitochondrial membrane] | several | - | - | -
r_3797: phosphatidate (1-16:0, 2-16:1) transport, ER membrane-Golgi membrane | phosphatidate (1-16:0, 2-16:1) [endoplasmic reticulum membrane] <=> phosphatidate (1-16:0, 2-16:1) [Golgi membrane] | several | - | - | -
r_2360: PA phosphatase (1-16:0, 2-16:1), Golgi membrane | phosphatidate (1-16:0, 2-16:1) + H2O => phosphate + diglyceride (1-16:0, 2-16:1) | Golgi membrane | 3.1.3.-, 3.1.3.4 | LPP1 | -
r_3332: PA kinase (1-16:0, 2-16:1), Golgi membrane | phosphatidate (1-16:0, 2-16:1) + ATP <=> ADP + 1,2-diacylglycerol 3-diphosphate (1-16:0, 2-16:1) | Golgi membrane | - | - | -
r_3232: DGPP phosphatase (1-16:0, 2-16:1), Golgi membrane | H2O + 1,2-diacylglycerol 3-diphosphate (1-16:0, 2-16:1) => phosphatidate (1-16:0, 2-16:1) + phosphate + H+ | Golgi membrane | 3.1.3.-, 3.1.3.4 | LPP1 | -
r_3829: phosphatidate (1-16:0, 2-16:1) transport, ER membrane-vacuolar membrane | phosphatidate (1-16:0, 2-16:1) [endoplasmic reticulum membrane] <=> phosphatidate (1-16:0, 2-16:1) [vacuolar membrane] | several | - | - | -
r_3340: PA kinase (1-16:0, 2-16:1), vacuolar membrane | phosphatidate (1-16:0, 2-16:1) + ATP <=> ADP + 1,2-diacylglycerol 3-diphosphate (1-16:0, 2-16:1) | vacuolar membrane | - | - | -
r_4080: phosphatidate (1-16:0, 2-16:1) [endoplasmic reticulum membrane] SLIME rxn | phosphatidate (1-16:0, 2-16:1) [endoplasmic reticulum membrane] => 0.64487 phosphatidate backbone [endoplasmic reticulum membrane] + 0.256429 C16:0 chain [cytoplasm] + 0.254413 C16:1 chain [cytoplasm] | several | - | - | -
r_3904: phosphatidate (1-16:1, 2-16:1) transport, cell envelope-ER membrane | phosphatidate (1-16:1, 2-16:1) [cell envelope] <=> phosphatidate (1-16:1, 2-16:1) [endoplasmic reticulum membrane] | several | - | - | -
r_3760: phosphatidate (1-16:1, 2-16:1) transport, ER membrane-mitochondrial membrane | phosphatidate (1-16:1, 2-16:1) [endoplasmic reticulum membrane] <=> phosphatidate (1-16:1, 2-16:1) [mitochondrial membrane] | several | - | - | -
r_3798: phosphatidate (1-16:1, 2-16:1) transport, ER membrane-Golgi membrane | phosphatidate (1-16:1, 2-16:1) [endoplasmic reticulum membrane] <=> phosphatidate (1-16:1, 2-16:1) [Golgi membrane] | several | - | - | -
r_2362: PA phosphatase (1-16:1, 2-16:1), Golgi membrane | H2O + phosphatidate (1-16:1, 2-16:1) => phosphate + diglyceride (1-16:1, 2-16:1) | Golgi membrane | 3.1.3.-, 3.1.3.4 | LPP1 | -
r_3333: PA kinase (1-16:1, 2-16:1), Golgi membrane | phosphatidate (1-16:1, 2-16:1) + ATP <=> ADP + 1,2-diacylglycerol 3-diphosphate (1-16:1, 2-16:1) | Golgi membrane | - | - | -
r_3233: DGPP phosphatase (1-16:1, 2-16:1), Golgi membrane | H2O + 1,2-diacylglycerol 3-diphosphate (1-16:1, 2-16:1) => phosphate + phosphatidate (1-16:1, 2-16:1) + H+ | Golgi membrane | 3.1.3.-, 3.1.3.4 | LPP1 | -
r_3830: phosphatidate (1-16:1, 2-16:1) transport, ER membrane-vacuolar membrane | phosphatidate (1-16:1, 2-16:1) [endoplasmic reticulum membrane] <=> phosphatidate (1-16:1, 2-16:1) [vacuolar membrane] | several | - | - | -
r_3341: PA kinase (1-16:1, 2-16:1), vacuolar membrane | phosphatidate (1-16:1, 2-16:1) + ATP <=> ADP + 1,2-diacylglycerol 3-diphosphate (1-16:1, 2-16:1) | vacuolar membrane | - | - | -
r_4082: phosphatidate (1-16:1, 2-16:1) [endoplasmic reticulum membrane] SLIME rxn | phosphatidate (1-16:1, 2-16:1) [endoplasmic reticulum membrane] => 0.64487 phosphatidate backbone [endoplasmic reticulum membrane] + 0.508826 C16:1 chain [cytoplasm] | several | - | - | -
r_3905: phosphatidate (1-18:0, 2-16:1) transport, cell envelope-ER membrane | phosphatidate (1-18:0, 2-16:1) [cell envelope] <=> phosphatidate (1-18:0, 2-16:1) [endoplasmic reticulum membrane] | several | - | - | -
r_3761: phosphatidate (1-18:0, 2-16:1) transport, ER membrane-mitochondrial membrane | phosphatidate (1-18:0, 2-16:1) [endoplasmic reticulum membrane] <=> phosphatidate (1-18:0, 2-16:1) [mitochondrial membrane] | several | - | - | -
r_3799: phosphatidate (1-18:0, 2-16:1) transport, ER membrane-Golgi membrane | phosphatidate (1-18:0, 2-16:1) [endoplasmic reticulum membrane] <=> phosphatidate (1-18:0, 2-16:1) [Golgi membrane] | several | - | - | -
r_2364: PA phosphatase (1-18:0, 2-16:1), Golgi membrane | H2O + phosphatidate (1-18:0, 2-16:1) => phosphate + diglyceride (1-18:0, 2-16:1) | Golgi membrane | 3.1.3.-, 3.1.3.4 | LPP1 | -
r_3334: PA kinase (1-18:0, 2-16:1), Golgi membrane | phosphatidate (1-18:0, 2-16:1) + ATP <=> ADP + 1,2-diacylglycerol 3-diphosphate (1-18:0, 2-16:1) | Golgi membrane | - | - | -
r_3234: DGPP phosphatase (1-18:0, 2-16:1), Golgi membrane | H2O + 1,2-diacylglycerol 3-diphosphate (1-18:0, 2-16:1) => phosphate + phosphatidate (1-18:0, 2-16:1) + H+ | Golgi membrane | 3.1.3.-, 3.1.3.4 | LPP1 | -
r_3831: phosphatidate (1-18:0, 2-16:1) transport, ER membrane-vacuolar membrane | phosphatidate (1-18:0, 2-16:1) [endoplasmic reticulum membrane] <=> phosphatidate (1-18:0, 2-16:1) [vacuolar membrane] | several | - | - | -
r_3342: PA kinase (1-18:0, 2-16:1), vacuolar membrane | phosphatidate (1-18:0, 2-16:1) + ATP <=> ADP + 1,2-diacylglycerol 3-diphosphate (1-18:0, 2-16:1) | vacuolar membrane | - | - | -
r_4084: phosphatidate (1-18:0, 2-16:1) [endoplasmic reticulum membrane] SLIME rxn | phosphatidate (1-18:0, 2-16:1) [endoplasmic reticulum membrane] => 0.67494 phosphatidate backbone [endoplasmic reticulum membrane] + 0.254413 C16:1 chain [cytoplasm] + 0.284483 C18:0 chain [cytoplasm] | several | - | - | -
r_3906: phosphatidate (1-18:1, 2-16:1) transport, cell envelope-ER membrane | phosphatidate (1-18:1, 2-16:1) [cell envelope] <=> phosphatidate (1-18:1, 2-16:1) [endoplasmic reticulum membrane] | several | - | - | -
r_3762: phosphatidate (1-18:1, 2-16:1) transport, ER membrane-mitochondrial membrane | phosphatidate (1-18:1, 2-16:1) [endoplasmic reticulum membrane] <=> phosphatidate (1-18:1, 2-16:1) [mitochondrial membrane] | several | - | - | -
r_3800: phosphatidate (1-18:1, 2-16:1) transport, ER membrane-Golgi membrane | phosphatidate (1-18:1, 2-16:1) [endoplasmic reticulum membrane] <=> phosphatidate (1-18:1, 2-16:1) [Golgi membrane] | several | - | - | -
r_2366: PA phosphatase (1-18:1, 2-16:1), Golgi membrane | H2O + phosphatidate (1-18:1, 2-16:1) => phosphate + diglyceride (1-18:1, 2-16:1) | Golgi membrane | 3.1.3.-, 3.1.3.4 | LPP1 | -
r_3335: PA kinase (1-18:1, 2-16:1), Golgi membrane | phosphatidate (1-18:1, 2-16:1) + ATP <=> ADP + 1,2-diacylglycerol 3-diphosphate (1-18:1, 2-16:1) | Golgi membrane | - | - | -
r_3235: DGPP phosphatase (1-18:1, 2-16:1), Golgi membrane | H2O + 1,2-diacylglycerol 3-diphosphate (1-18:1, 2-16:1) => phosphate + phosphatidate (1-18:1, 2-16:1) + H+ | Golgi membrane | 3.1.3.-, 3.1.3.4 | LPP1 | -
r_3832: phosphatidate (1-18:1, 2-16:1) transport, ER membrane-vacuolar membrane | phosphatidate (1-18:1, 2-16:1) [endoplasmic reticulum membrane] <=> phosphatidate (1-18:1, 2-16:1) [vacuolar membrane] | several | - | - | -
r_3343: PA kinase (1-18:1, 2-16:1), vacuolar membrane | phosphatidate (1-18:1, 2-16:1) + ATP <=> ADP + 1,2-diacylglycerol 3-diphosphate (1-18:1, 2-16:1) | vacuolar membrane | - | - | -
r_4086: phosphatidate (1-18:1, 2-16:1) [endoplasmic reticulum membrane] SLIME rxn | phosphatidate (1-18:1, 2-16:1) [endoplasmic reticulum membrane] => 0.672924 phosphatidate backbone [endoplasmic reticulum membrane] + 0.254413 C16:1 chain [cytoplasm] + 0.282467 C18:1 chain [cytoplasm] | several | - | - | -
r_3911: 1-phosphatidyl-1D-myo-inositol 4-phosphate (1-16:0, 2-16:1) transport, cell envelope-ER membrane | 1-phosphatidyl-1D-myo-inositol 4-phosphate (1-16:0, 2-16:1) [cell envelope] <=> 1-phosphatidyl-1D-myo-inositol 4-phosphate (1-16:0, 2-16:1) [endoplasmic reticulum membrane] | several | - | - | -
r_3912: 1-phosphatidyl-1D-myo-inositol 4-phosphate (1-16:1, 2-16:1) transport, cell envelope-ER membrane | 1-phosphatidyl-1D-myo-inositol 4-phosphate (1-16:1, 2-16:1) [cell envelope] <=> 1-phosphatidyl-1D-myo-inositol 4-phosphate (1-16:1, 2-16:1) [endoplasmic reticulum membrane] | several | - | - | -
r_3913: 1-phosphatidyl-1D-myo-inositol 4-phosphate (1-18:0, 2-16:1) transport, cell envelope-ER membrane | 1-phosphatidyl-1D-myo-inositol 4-phosphate (1-18:0, 2-16:1) [cell envelope] <=> 1-phosphatidyl-1D-myo-inositol 4-phosphate (1-18:0, 2-16:1) [endoplasmic reticulum membrane] | several | - | - | -
r_3914: 1-phosphatidyl-1D-myo-inositol 4-phosphate (1-18:1, 2-16:1) transport, cell envelope-ER membrane | 1-phosphatidyl-1D-myo-inositol 4-phosphate (1-18:1, 2-16:1) [cell envelope] <=> 1-phosphatidyl-1D-myo-inositol 4-phosphate (1-18:1, 2-16:1) [endoplasmic reticulum membrane] | several | - | - | -
r_3915: 1-phosphatidyl-1D-myo-inositol 4-phosphate (1-16:0, 2-18:1) transport, cell envelope-ER membrane | 1-phosphatidyl-1D-myo-inositol 4-phosphate (1-16:0, 2-18:1) [cell envelope] <=> 1-phosphatidyl-1D-myo-inositol 4-phosphate (1-16:0, 2-18:1) [endoplasmic reticulum membrane] | several | - | - | -
r_3916: 1-phosphatidyl-1D-myo-inositol 4-phosphate (1-16:1, 2-18:1) transport, cell envelope-ER membrane | 1-phosphatidyl-1D-myo-inositol 4-phosphate (1-16:1, 2-18:1) [cell envelope] <=> 1-phosphatidyl-1D-myo-inositol 4-phosphate (1-16:1, 2-18:1) [endoplasmic reticulum membrane] | several | - | - | -
r_3917: 1-phosphatidyl-1D-myo-inositol 4-phosphate (1-18:0, 2-18:1) transport, cell envelope-ER membrane | 1-phosphatidyl-1D-myo-inositol 4-phosphate (1-18:0, 2-18:1) [cell envelope] <=> 1-phosphatidyl-1D-myo-inositol 4-phosphate (1-18:0, 2-18:1) [endoplasmic reticulum membrane] | several | - | - | -
r_3918: 1-phosphatidyl-1D-myo-inositol 4-phosphate (1-18:1, 2-18:1) transport, cell envelope-ER membrane | 1-phosphatidyl-1D-myo-inositol 4-phosphate (1-18:1, 2-18:1) [cell envelope] <=> 1-phosphatidyl-1D-myo-inositol 4-phosphate (1-18:1, 2-18:1) [endoplasmic reticulum membrane] | several | - | - | -
r_3919: 1-phosphatidyl-1D-myo-inositol 4,5-bisphosphate (1-16:0, 2-16:1) transport, cell envelope-ER membrane | 1-phosphatidyl-1D-myo-inositol 4,5-bisphosphate (1-16:0, 2-16:1) [cell envelope] <=> 1-phosphatidyl-1D-myo-inositol 4,5-bisphosphate (1-16:0, 2-16:1) [endoplasmic reticulum membrane] | several | - | - | -
r_3920: 1-phosphatidyl-1D-myo-inositol 4,5-bisphosphate (1-16:1, 2-16:1) transport, cell envelope-ER membrane | 1-phosphatidyl-1D-myo-inositol 4,5-bisphosphate (1-16:1, 2-16:1) [cell envelope] <=> 1-phosphatidyl-1D-myo-inositol 4,5-bisphosphate (1-16:1, 2-16:1) [endoplasmic reticulum membrane] | several | - | - | -